One subsystem of Lactobacillus rhamnosus strain Lrh24 (Tjmoutinho/Lactobacillus), a genome-scale metabolic model of Lacticaseibacillus rhamnosus: 4 reactions and 5 genes.
The model file names no subsystems; reactions are grouped by the subsystem or pathway that their identifiers have in BiGG, VMH, KEGG or MetaCyc, so a group may be only a fragment of its pathway.

1. Palmitoyl-CoA:retinol O-acyltransferase, EC 2.3.1.76
   Palmitoyl-CoA + Retinol <-> CoA + Retinol palmitate  (cytosol)
   Genes: 47715_._162_._peg_._254

2. Acyl-CoA:retinol O-acyltransferase, EC 2.3.1.76
   Retinol + Acyl-CoA <-> CoA + H+ + Retinyl ester  (cytosol)
   Genes: 47715_._162_._peg_._254

3. Retinol:NAD+ oxidoreductase, EC 1.1.1.1, 1.1.1.105
   NAD + Retinol <-> NADH + H+ + Retinal  (cytosol)
   Genes: 47715_._162_._peg_._1174 or 47715_._162_._peg_._1247 or 47715_._162_._peg_._2628 or 47715_._162_._peg_._2765

4. Palmitoyl-CoA:retinol O-acyltransferase, EC 2.3.1.76
   Palmitoyl-CoA + 11-cis-Retinol <-> CoA + 11-cis-Retinyl palmitate  (cytosol)
   Genes: 47715_._162_._peg_._254

Genes: 47715_._162_._peg_._254, 47715_._162_._peg_._1174, 47715_._162_._peg_._1247, 47715_._162_._peg_._2628, 47715_._162_._peg_._2765

Subsystem: Retinol metabolism